One subsystem of 450.90 (emmamglass/PATHGENN), a genome-scale metabolic model of Legionella longbeachae: 19 reactions and 16 genes.
The model file names no subsystems; reactions are grouped by the subsystem or pathway that their identifiers have in BiGG, VMH, KEGG or MetaCyc, so a group may be only a fragment of its pathway.
The model names genes by KEGG entries, such as dal:Dalk_2094. These are probably homologs, not this organism's own genes.

- L-1-Lysophosphatidylethanolamine + H2O ⇌ Carboxylic acid + H+ + Glycerophosphoethanolamine in the cytosol. L-2-Lysophosphatidylethanolamine aldehydohydrolase (EC 3.1.1.5), encoded by dal:Dalk_2094 or aym:YM304_37040 or gai:IMCC3135_25225.
- L-2-Lysophosphatidylethanolamine + H2O ⇌ Carboxylic acid + H+ + Glycerophosphoethanolamine in the cytosol. 1-Acyl-sn-glycero-3-phosphoethanolamine aldehydohydrolase (EC 3.1.1.5), encoded by dal:Dalk_2094 or aym:YM304_37040 or gai:IMCC3135_25225.
- 2-Lysolecithin + H2O ⇌ Carboxylic acid + H+ + Glycerophosphocholine in the cytosol. 2-Lysophosphatidylcholine Acylhydrolase (EC 3.1.1.5), encoded by dal:Dalk_2094 or aym:YM304_37040 or gai:IMCC3135_25225.
- Glycerophosphocholine + H2O → Choline + H+ + Glycerol-3-phosphate in the cytosol. Sn-Glycero-3-Phosphocholine Glycerophosphohydrolase (EC 3.1.4.2, 3.1.4.46), encoded by llo:LLO_0606 or llo:LLO_3378.
- FAD + Glycerol-3-phosphate ⇌ Glycerone-phosphate + FADH2 in the cytosol. RXN-6841 (EC 1.1.5.3, 1.1.99.5), encoded by llo:LLO_1499.
- NAD + Glycerol-3-phosphate ⇌ NADH + H+ + Glycerone-phosphate in the cytosol. 1.1.1.8-RXN (EC 1.1.1.94), encoded by llo:LLO_0575.
- NADP + Glycerol-3-phosphate ⇌ NADPH + H+ + Glycerone-phosphate in the cytosol. Glycerol-3-Phosphate Dehydrogenase (Nad(P)+)-(Nadp) (EC 1.1.1.94), encoded by llo:LLO_0575.
- Glycerol-3-phosphate + CDP-diacylglycerol ⇌ CMP + H+ + Phosphatidylglycerophosphate in the cytosol. CDPdiacylglycerol:sn-glycerol-3-phosphate 3-phosphatidyltransferase (EC 2.7.8.5), encoded by llo:LLO_0590.
- Phosphatidylglycerophosphate + H2O ⇌ Phosphate + Phosphatidylglycerol in the cytosol. Phosphatidylglycerophosphate phosphohydrolase (EC 3.1.3.27), encoded by llo:LLO_0828 or bme:BMEII1103.
- 2 Phosphatidylglycerol ⇌ Glycerol + Cardiolipin in the cytosol. cardiolipin synthase (EC 2.7.8.-), encoded by xph:XppCFBP6546_13635.
- CDP-diacylglycerol + Phosphatidylglycerol ⇌ Cardiolipin + CMP + H+ in the cytosol. Cdp-Diacylglycerol:Phosphatidylglycerol 3-Phosphatidyltransferase (EC 2.7.8.-), encoded by llo:LLO_0269.
- Choline + CDP-diacylglycerol ⇌ CMP + H+ + Lecithin in the cytosol. CDP-diacylglycerol:choline O-phosphatidyltransferase (EC 2.7.8.24), encoded by llo:LLO_1806.
- Phosphatidyl-N-dimethylethanolamine + S-Adenosyl-L-methionine ⇌ Lecithin + S-Adenosyl-homocysteine + H+ in the cytosol. S-Adenosyl-L-Methionine:Phosphatidyl-N-Dimethylethanolamine N-Methyltransferase (EC 2.1.1.71), encoded by llo:LLO_3400.
- S-Adenosyl-L-methionine + Phosphatidylethanolamine ⇌ Phosphatidyl-N-methylethanolamine + S-Adenosyl-homocysteine + H+ in the cytosol. S-Adenosyl-L-methionine:phosphatidylethanolamine N-methyltransferase (EC 2.1.1.17), encoded by llo:LLO_3400.
- S-Adenosyl-L-methionine + Phosphatidyl-N-methylethanolamine ⇌ S-Adenosyl-homocysteine + H+ + Phosphatidyl-N-dimethylethanolamine in the cytosol. Phosphatidyl-N-Methylethanolamine N-Methyltransferase (EC 2.1.1.71), encoded by llo:LLO_3400.
- 3-Lysolecithin + H2O ⇌ H+ + Glycerophosphocholine + Fatty acid in the cytosol. 2-Acyl-sn-glycero-3-phosphocholine acylhydrolase (EC 3.1.1.5), encoded by dal:Dalk_2094 or aym:YM304_37040 or gai:IMCC3135_25225.
- Glycerophosphoethanolamine + H2O → Aminoethanol + H+ + Glycerol-3-phosphate in the cytosol. Glycerophosphodiester phosphodiesterase (Glycerophosphoethanolamine) (EC 3.1.4.2, 3.1.4.46), encoded by llo:LLO_0606 or llo:LLO_3378.
- CTP + 1,2-diacyl-sn-glycerol 3-phosphate ⇌ PPi + CDP-diacylglycerol in the cytosol. CTP:phosphatidate cytidyltransferase (EC 2.7.7.41), encoded by llo:LLO_2690.
- H+ + ps_BS ⇌ CO2 + Phosphatidylethanolamine in the cytosol. Phsophatidyl-L-serine carboxy-lyase (EC 4.1.1.65), encoded by llo:LLO_3404.

Subsystem: Glycerophospholipid metabolism